KBase model GCF_000204155.1: Reactions with no subsystem (part 2 of 2)
Organism: Micromonospora maris AB-18-032
223 reactions and 266 genes.

- Malonyl-acyl-carrierprotein- + 12-methyl-tetra-decanoyl-ACP → CO2 + ACP + 14-methyl-3-oxo-hexa-decanoyl-ACP in the cytosol. 12-methyl-tetra-decanoyl-ACP:malonyl-[acyl-carrier-protein] C-acyltransferase (decarboxylating) (EC 2.3.1.0), encoded by VAB18032_RS11790 and VAB18032_RS02660 and VAB18032_RS20085 and VAB18032_RS20030 and VAB18032_RS02650 and VAB18032_RS22775 and VAB18032_RS22765.
- NADPH + H+ + 14-methyl-3-oxo-hexa-decanoyl-ACP ⇌ NADP + 14-methyl-3-hydroxy-hexa-decanoyl-ACP in the cytosol. 14-methyl-3-oxo-hexa-decanoyl-ACP:NADP+ oxidoreductase (EC 1.1.1.0), encoded by VAB18032_RS02630 and VAB18032_RS00815 and VAB18032_RS16165 and VAB18032_RS24805 and VAB18032_RS03770 and VAB18032_RS12630 and VAB18032_RS20970 and VAB18032_RS23345 and VAB18032_RS26560 and VAB18032_RS23435 and VAB18032_RS17495 and VAB18032_RS06275 and VAB18032_RS20780 and VAB18032_RS27070.
- 14-methyl-3-hydroxy-hexa-decanoyl-ACP → H2O + 14-methyl-trans-hexa-dec-2-enoyl-ACP in the cytosol. 14-methyl-3-hydroxy-hexa-decanoyl-ACP hydro-lyase (EC 4.2.1.0), no gene assigned.
- NADH + H+ + 14-methyl-trans-hexa-dec-2-enoyl-ACP → NAD + 14-methyl-hexa-decanoyl-ACP in the cytosol. 14-methyl-trans-hexa-dec-2-enoyl-ACP:NAD+ oxidoreductase (A-specific) (EC 1.3.1.0), encoded by VAB18032_RS20775.
- 24 CDPglycerol + Diglucosyl-1,2 diisohexadecanoylglycerol ⇌ 24 CMP + 24 H+ + Isohexadecanoyllipoteichoic acid (n=24), linked, unsubstituted in the cytosol. isohexadecanoyl-lipoteichoic acid synthesis (n=24), linked, unsubstituted (EC 2.7.8.12), encoded by VAB18032_RS09255.
- 24 UDP-glucose + Isohexadecanoyllipoteichoic acid (n=24), linked, unsubstituted ⇌ 24 UDP + Isohexadecanoyllipoteichoic acid (n=24), linked, glucose substituted in the cytosol. isohexadecanoyl-lipoteichoic acid synthesis (n=24), linked, glucose substituted (EC 2.4.1.52), encoded by VAB18032_RS22645.
- Citrate ⇌ Isocitrate in the cytosol. citrate hydroxymutase (EC 4.2.1.3), encoded by VAB18032_RS20895.
- → DNA replication in the cytosol. DNA replication, encoded by VAB18032_RS10100 and VAB18032_RS29365 and VAB18032_RS01855 and VAB18032_RS24760 and VAB18032_RS29520 and VAB18032_RS06965 and VAB18032_RS08235 and VAB18032_RS01885 and VAB18032_RS00005 and VAB18032_RS10460 and VAB18032_RS18900 and VAB18032_RS23420 and VAB18032_RS10870 and VAB18032_RS10875 and VAB18032_RS29255 and VAB18032_RS09170 and VAB18032_RS29525 and VAB18032_RS10910 and VAB18032_RS23130 and VAB18032_RS29550 and VAB18032_RS09175 and VAB18032_RS23885 and VAB18032_RS21890 and VAB18032_RS28270 and VAB18032_RS06535 and VAB18032_RS25655 and VAB18032_RS23920.
- Isopentenyldiphosphate + all-trans-Heptaprenyl diphosphate → PPi + H+ + Farnesylfarnesylgeraniol in the cytosol. rxn12008 (EC 2.5.1.-), encoded by (VAB18032_RS00990 and VAB18032_RS23055) or VAB18032_RS01675.
- Isopentenyldiphosphate + Farnesylfarnesylgeraniol → PPi + H+ + Solanesyl diphosphate in the cytosol. (E)-octaprenyl-diphosphate:isopentenyl-diphosphate octaprenyltranstransferase (EC 2.5.1.-, 2.5.1.84, 2.5.1.85), encoded by VAB18032_RS01675.
- H2O + gly-asp-L ⇌ Glycine + L-Aspartate in the cytosol. aminopeptidase (EC 3.4.13.18), encoded by (VAB18032_RS07365 and VAB18032_RS08855 and VAB18032_RS26115) or (VAB18032_RS22350 and VAB18032_RS03545) or (VAB18032_RS23710 and VAB18032_RS23460).
- H2O + Gly-Phe ⇌ Glycine + L-Phenylalanine in the cytosol. Gly-Phe aminopeptidase (EC 3.4.11.2), encoded by (VAB18032_RS07365 and VAB18032_RS08855 and VAB18032_RS26115) or (VAB18032_RS22350 and VAB18032_RS03545) or (VAB18032_RS23710 and VAB18032_RS23460).
- H2O + L-alanylglycine ⇌ Glycine + L-Alanine in the cytosol. aminopeptidase (EC 3.4.13.18), encoded by (VAB18032_RS07365 and VAB18032_RS08855 and VAB18032_RS26115) or (VAB18032_RS22350 and VAB18032_RS03545) or (VAB18032_RS23710 and VAB18032_RS23460).
- H2O + Gly-Tyr ⇌ Glycine + L-Tyrosine in the cytosol. Gly-Try aminopeptidase (EC 3.4.11.2), encoded by (VAB18032_RS07365 and VAB18032_RS08855 and VAB18032_RS26115) or (VAB18032_RS22350 and VAB18032_RS03545) or (VAB18032_RS23710 and VAB18032_RS23460).
- H2O + Gly-Gln ⇌ Glycine + L-Glutamine in the cytosol. aminopeptidase (EC 3.4.13.18), encoded by (VAB18032_RS07365 and VAB18032_RS08855 and VAB18032_RS26115) or (VAB18032_RS22350 and VAB18032_RS03545) or (VAB18032_RS23710 and VAB18032_RS23460).
- H2O + Gly-Cys ⇌ Glycine + L-Cysteine in the cytosol. Gly-Cys aminopeptidase (EC 3.4.11.2), encoded by (VAB18032_RS07365 and VAB18032_RS08855 and VAB18032_RS26115) or (VAB18032_RS22350 and VAB18032_RS03545) or (VAB18032_RS23710 and VAB18032_RS23460).
- H2O + gly-glu-L ⇌ L-Glutamate + Glycine in the cytosol. methionyl aminopeptidase, encoded by (VAB18032_RS07365 and VAB18032_RS08855 and VAB18032_RS26115) or (VAB18032_RS22350 and VAB18032_RS03545) or (VAB18032_RS23710 and VAB18032_RS23460).
- ATP + L-Glutamate + 10-Formyltetrahydrofolate → ADP + Phosphate + H+ + 10-Formyl-THF-L-glutamate in the cytosol. 10-Formyltetrahydrofolate:L-glutamate ligase (ADP-forming) (EC 6.3.2.12, 6.3.2.17), encoded by VAB18032_RS23565.
- H2O + ala-L-glu-L ⇌ L-Glutamate + L-Alanine in the cytosol. methionyl aminopeptidase, encoded by (VAB18032_RS07365 and VAB18032_RS08855 and VAB18032_RS26115) or (VAB18032_RS22350 and VAB18032_RS03545) or (VAB18032_RS23710 and VAB18032_RS23460).
- 2-Oxoglutarate + 4-Hydroxy-L-glutamate ⇌ L-Glutamate + 4-Hydroxy-2-oxoglutarate in the cytosol. 4-Hydroxy-L-glutamate:2-oxoglutarate aminotransferase (EC 2.6.1.23), encoded by VAB18032_RS21650 and VAB18032_RS19820 and VAB18032_RS13945 and VAB18032_RS17485.
- H2O + ala-L-Thr-L ⇌ L-Alanine + L-Threonine in the cytosol. methionyl aminopeptidase, encoded by (VAB18032_RS07365 and VAB18032_RS08855 and VAB18032_RS26115) or (VAB18032_RS22350 and VAB18032_RS03545) or (VAB18032_RS23710 and VAB18032_RS23460).
- H2O + Ala-Gln ⇌ L-Alanine + L-Glutamine in the cytosol. aminopeptidase (EC 3.4.13.18), encoded by (VAB18032_RS07365 and VAB18032_RS08855 and VAB18032_RS26115) or (VAB18032_RS22350 and VAB18032_RS03545) or (VAB18032_RS23710 and VAB18032_RS23460).
- H2O + ala-L-asp-L ⇌ L-Alanine + L-Aspartate in the cytosol. aminopeptidase (EC 3.4.13.18), encoded by (VAB18032_RS07365 and VAB18032_RS08855 and VAB18032_RS26115) or (VAB18032_RS22350 and VAB18032_RS03545) or (VAB18032_RS23710 and VAB18032_RS23460).
- H2O + Ala-His ⇌ L-Alanine + L-Histidine in the cytosol. aminopeptidase (EC 3.4.13.18), encoded by (VAB18032_RS07365 and VAB18032_RS08855 and VAB18032_RS26115) or (VAB18032_RS22350 and VAB18032_RS03545) or (VAB18032_RS23710 and VAB18032_RS23460).
- H2O + H+ + met-L-ala-L ⇌ L-Alanine + L-Methionine in the cytosol. methionyl aminopeptidase, encoded by (VAB18032_RS07365 and VAB18032_RS08855 and VAB18032_RS26115) or (VAB18032_RS22350 and VAB18032_RS03545) or (VAB18032_RS23710 and VAB18032_RS23460).
- H2O + Gly-Met ⇌ Glycine + L-Methionine in the cytosol. aminopeptidase (EC 3.4.13.18), encoded by (VAB18032_RS07365 and VAB18032_RS08855 and VAB18032_RS26115) or (VAB18032_RS22350 and VAB18032_RS03545) or (VAB18032_RS23710 and VAB18032_RS23460).
- H2O + Gly-Leu ⇌ Glycine + L-Leucine in the cytosol. Gly-Leu aminopeptidase (EC 3.4.11.2), encoded by (VAB18032_RS07365 and VAB18032_RS08855 and VAB18032_RS26115) or (VAB18032_RS22350 and VAB18032_RS03545) or (VAB18032_RS23710 and VAB18032_RS23460).
- H2O + gly-asn-L ⇌ Glycine + L-Asparagine in the cytosol. methionyl aminopeptidase, encoded by (VAB18032_RS07365 and VAB18032_RS08855 and VAB18032_RS26115) or (VAB18032_RS22350 and VAB18032_RS03545) or (VAB18032_RS23710 and VAB18032_RS23460).
- NAD + TTP ⇌ NADP + H+ + dTDP in the cytosol. NAD kinase (dTTP) (EC 2.7.1.23), encoded by VAB18032_RS10800.
- H2O + gly-pro-L → Glycine + L-Proline in the cytosol. methionyl aminopeptidase, encoded by (VAB18032_RS07365 and VAB18032_RS08855 and VAB18032_RS26115) or (VAB18032_RS22350 and VAB18032_RS03545) or (VAB18032_RS23710 and VAB18032_RS23460).
- O2 + 2 2-Methylbutyryl-CoA → 2 H2O + 2 Tiglyl-CoA in the cytosol. (S)-2-methylbutanoyl-CoA:oxygen 2,3-oxidoreductase (EC 1.3.99.2), encoded by (VAB18032_RS04870 and VAB18032_RS15565 and VAB18032_RS13010 and VAB18032_RS12920) or VAB18032_RS13015.
- ATP + CoA + fa4 → PPi + AMP + fa4coa in the cytosol. FACOAL150(anteiso) (EC 6.2.1.3), encoded by VAB18032_RS14260 and VAB18032_RS20065 and VAB18032_RS30195 and VAB18032_RS17415 and VAB18032_RS14265 and VAB18032_RS20040 and VAB18032_RS20055 and VAB18032_RS16345 and VAB18032_RS02610 and VAB18032_RS13025 and VAB18032_RS02525 and VAB18032_RS17520 and VAB18032_RS00765 and VAB18032_RS14270 and VAB18032_RS22100 and VAB18032_RS02570 and VAB18032_RS09235 and VAB18032_RS19990 and VAB18032_RS13120 and VAB18032_RS02690 and VAB18032_RS17430 and VAB18032_RS21640.
- ATP + H2CO3 + AIR → ADP + Phosphate + H+ + 5'-Phosphoribosyl-4-carboxy-5-aminoimidazole in the cytosol. NCAIR synthetase and NCAIR mutase, encoded by VAB18032_RS04840 and VAB18032_RS04845.
- O2 + FMNH2 + hexanesulfonate → H2O + FMN + H+ + Sulfite + hexanal in the cytosol. FMN-dependent monooxygenase (hexanesulfonate), encoded by VAB18032_RS02465 and VAB18032_RS17855.
- 3 H2O + H2S + 3 Oxidizedferredoxin ⇌ 6 H+ + Sulfite + 3 Reducedferredoxin in the cytosol. sulphite reductase (EC 1.8.7.1), encoded by VAB18032_RS25045.
- NADH + H+ + 14-methyl-trans-pentadec-2-enoyl-ACP → NAD + 14-methyl-pentadecanoyl-ACP in the cytosol. 14-methyl-trans-pentadec-2-enoyl-ACP:NAD+ oxidoreductase (A-specific) (EC 1.3.1.0), encoded by VAB18032_RS20775.
- H2O + AIR ⇌ 0.5 O2 + Phosphate + H+ + Glycolaldehyde + Toxopyrimidine in the cytosol. 4-amino-5-hydroxymethyl-2-methylpyrimidine synthetase, encoded by VAB18032_RS26000.
- 24 CDPglycerol + Diglucosyl-1,2 diisoheptadecanoylglycerol ⇌ 24 CMP + 24 H+ + Isoheptadecanoyllipoteichoic acid (n=24), linked, unsubstituted in the cytosol. isoheptadecanoyl-lipoteichoic acid synthesis (n=24), linked, unsubstituted (EC 2.7.8.12), encoded by VAB18032_RS09255.
- 24 UDP-glucose + Isoheptadecanoyllipoteichoic acid (n=24), linked, unsubstituted ⇌ 24 UDP + Isoheptadecanoyllipoteichoic acid (n=24), linked, glucose substituted in the cytosol. isoheptadecanoyl-lipoteichoic acid synthesis (n=24), linked, glucose substituted (EC 2.4.1.52), encoded by VAB18032_RS22645.
- Acetyl-CoA + Carboxybiotin-carboxyl-carrier protein → Malonyl-CoA + Holo-[carboxylase] in the cytosol. Acetyl-CoA:carbon-dioxide ligase (ADP-forming) (EC 6.4.1.2), encoded by VAB18032_RS04395 and VAB18032_RS13420.
- NADH + H+ + 10-methyl-trans-undec-2-enoyl-ACP → NAD + 10-methyl-undecanoyl-ACP in the cytosol. 10-methyl-trans-undec-2-enoyl-ACP:NAD+ oxidoreductase (A-specific) (EC 1.3.1.0), encoded by VAB18032_RS20775.
- Malonyl-acyl-carrierprotein- + 10-methyl-undecanoyl-ACP → CO2 + ACP + 12-methyl-3-oxo-tridecanoyl-ACP in the cytosol. 10-methyl-undecanoyl-ACP:malonyl-[acyl-carrier-protein] C-acyltransferase (decarboxylating) (EC 2.3.1.0), encoded by VAB18032_RS11790 and VAB18032_RS02660 and VAB18032_RS20085 and VAB18032_RS20030 and VAB18032_RS02650 and VAB18032_RS22775 and VAB18032_RS22765.
- NADPH + H+ + 12-methyl-3-oxo-tridecanoyl-ACP ⇌ NADP + 12-methyl-3-hydroxy-tridecanoyl-ACP in the cytosol. 12-methyl-3-oxo-tridecanoyl-ACP:NADP+ oxidoreductase (EC 1.1.1.0), encoded by VAB18032_RS02630 and VAB18032_RS00815 and VAB18032_RS16165 and VAB18032_RS24805 and VAB18032_RS03770 and VAB18032_RS12630 and VAB18032_RS20970 and VAB18032_RS23345 and VAB18032_RS26560 and VAB18032_RS23435 and VAB18032_RS17495 and VAB18032_RS06275 and VAB18032_RS20780 and VAB18032_RS27070.
- NADH + H+ + 6-methyl-trans-hept-2-enoyl-ACP → NAD + 6-methyl-heptanoyl-ACP in the cytosol. 6-methyl-trans-hept-2-enoyl-ACP:NAD+ oxidoreductase (A-specific) (EC 1.3.1.0), encoded by VAB18032_RS20775.
- Malonyl-acyl-carrierprotein- + 6-methyl-heptanoyl-ACP → CO2 + ACP + 8-methyl-3-oxo-nonanoyl-ACP in the cytosol. 6-methyl-heptanoyl-ACP:malonyl-[acyl-carrier-protein] C-acyltransferase (decarboxylating) (EC 2.3.1.0), encoded by VAB18032_RS11790 and VAB18032_RS02660 and VAB18032_RS20085 and VAB18032_RS20030 and VAB18032_RS02650 and VAB18032_RS22775 and VAB18032_RS22765.
- NADPH + H+ + 8-methyl-3-oxo-nonanoyl-ACP ⇌ NADP + 8-methyl-3-hydroxy-nonanoyl-ACP in the cytosol. 8-methyl-3-oxo-nonanoyl-ACP:NADP+ oxidoreductase (EC 1.1.1.0), encoded by VAB18032_RS00815 and VAB18032_RS02630 and VAB18032_RS16165 and VAB18032_RS24805 and VAB18032_RS03770 and VAB18032_RS12630 and VAB18032_RS20970 and VAB18032_RS23345 and VAB18032_RS20780 and VAB18032_RS23435 and VAB18032_RS17495 and VAB18032_RS06275 and VAB18032_RS26560 and VAB18032_RS27070.
- 24 CDPglycerol + Diglucosyl-1,2 distearoylglycerol ⇌ 24 CMP + 24 H+ + Stearoyllipoteichoic acid (n=24), linked, unsubstituted in the cytosol. stearoyl-lipoteichoic acid synthesis (n=24), linked, unsubstituted (EC 2.7.8.12), encoded by VAB18032_RS09255.
- 24 UDP-glucose + Stearoyllipoteichoic acid (n=24), linked, unsubstituted ⇌ 24 UDP + Stearoyllipoteichoic acid (n=24), linked, glucose substituted in the cytosol. stearoyl-lipoteichoic acid synthesis (n=24), linked, glucose substituted (EC 2.4.1.52), encoded by VAB18032_RS22645.
- H+ + dATP + GMP ⇌ GDP + dADP in the cytosol. guanylate kinase (GMP:dATP), encoded by VAB18032_RS10440.
- → RNA transcription in the cytosol. RNA transcription, encoded by VAB18032_RS07930 and VAB18032_RS29510 and VAB18032_RS07410 and VAB18032_RS08025 and VAB18032_RS07060 and VAB18032_RS26265 and VAB18032_RS29425 and VAB18032_RS26080 and VAB18032_RS26270.
- 2 H2O + Arabinan → 3 L-Arabinose in the cytosol. alpha-N-arabinofuranosidase (EC 3.2.1.55), encoded by VAB18032_RS11610.
- O2 + 4 H+ + 4 Cytochrome c2+ ⇌ 2 H2O + 4 Cytochrome c3+ in the cytosol. Ferrocytochrome-c:oxygen oxidoreductase (EC 1.7.2.1, 1.9.3.1), encoded by VAB18032_RS22230 or (VAB18032_RS05765 and VAB18032_RS18385) or VAB18032_RS22200.
- H2O + NAD + Aminoacetaldehyde → NADH + Glycine + 2 H+ in the cytosol. aldehyde dehydrogenase (aminoacetaldehyde, NAD), encoded by VAB18032_RS20020 and VAB18032_RS09755 and VAB18032_RS02435 and VAB18032_RS02580 and VAB18032_RS05075 and VAB18032_RS15880 and VAB18032_RS04175 and VAB18032_RS04180.
- H2O + Ala-Leu → L-Alanine + L-Leucine in the cytosol. aminopeptidase (EC 3.4.13.18), encoded by (VAB18032_RS07365 and VAB18032_RS08855 and VAB18032_RS26115) or (VAB18032_RS22350 and VAB18032_RS03545) or (VAB18032_RS23710 and VAB18032_RS23460).
- 24 CDPglycerol + Diglucosyl-1,2 diisotetradecanoylglycerol ⇌ 24 CMP + 24 H+ + Isotetradecanoyllipoteichoic acid (n=24), linked, unsubstituted in the cytosol. isotetradecanoyl-lipoteichoic acid synthesis (n=24), linked, unsubstituted (EC 2.7.8.12), encoded by VAB18032_RS09255.
- 24 UDP-glucose + Isotetradecanoyllipoteichoic acid (n=24), linked, unsubstituted ⇌ 24 UDP + Isotetradecanoyllipoteichoic acid (n=24), linked, glucose substituted in the cytosol. isotetradecanoyl-lipoteichoic acid synthesis (n=24), linked, glucose substituted (EC 2.4.1.52), encoded by VAB18032_RS22645.
- ATP + CoA + fa12 → PPi + AMP + fa12coa in the cytosol. FACOAL170(anteiso) (EC 6.2.1.3), encoded by VAB18032_RS14260 and VAB18032_RS20065 and VAB18032_RS30195 and VAB18032_RS17415 and VAB18032_RS14265 and VAB18032_RS20040 and VAB18032_RS20055 and VAB18032_RS16345 and VAB18032_RS02610 and VAB18032_RS13025 and VAB18032_RS17520 and VAB18032_RS02525 and VAB18032_RS00765 and VAB18032_RS14270 and VAB18032_RS22100 and VAB18032_RS02570 and VAB18032_RS09235 and VAB18032_RS19990 and VAB18032_RS13120 and VAB18032_RS02690 and VAB18032_RS17430 and VAB18032_RS21640.
- → Protein biosynthesis in the cytosol. Protein biosynthesis, encoded by VAB18032_RS22740 and VAB18032_RS26160 and VAB18032_RS26130 and VAB18032_RS10745 and VAB18032_RS22865 and VAB18032_RS03890 and VAB18032_RS26170 and VAB18032_RS26185 and VAB18032_RS26085 and VAB18032_RS26250 and VAB18032_RS23500 and VAB18032_RS11975 and VAB18032_RS23535 and VAB18032_RS26145 and VAB18032_RS26150 and VAB18032_RS06890 and VAB18032_RS06560 and VAB18032_RS26140 and VAB18032_RS26275 and VAB18032_RS04005 and VAB18032_RS06930 and VAB18032_RS26245 and VAB18032_RS26095 and VAB18032_RS13980 and VAB18032_RS26280 and VAB18032_RS27915 and VAB18032_RS24665 and VAB18032_RS06550 and VAB18032_RS07130 and VAB18032_RS26175 and VAB18032_RS11985 and VAB18032_RS10570 and VAB18032_RS26220 and VAB18032_RS29355 and VAB18032_RS23495 and VAB18032_RS23570 and VAB18032_RS26285 and VAB18032_RS21850 and VAB18032_RS29360 and VAB18032_RS10585 and VAB18032_RS07045 and VAB18032_RS16905 and VAB18032_RS09930 and VAB18032_RS27735 and VAB18032_RS26180 and VAB18032_RS07465 and VAB18032_RS26225 and VAB18032_RS26210 and VAB18032_RS26075 and VAB18032_RS10225 and VAB18032_RS25900 and VAB18032_RS10200 and VAB18032_RS08920 and VAB18032_RS26190 and VAB18032_RS26320 and VAB18032_RS24710 and VAB18032_RS26100 and VAB18032_RS11960 and VAB18032_RS25895 and VAB18032_RS10480 and VAB18032_RS26230 and VAB18032_RS22405 and VAB18032_RS10590 and VAB18032_RS10275 and VAB18032_RS29515 and VAB18032_RS07065 and VAB18032_RS25490 and VAB18032_RS27495 and VAB18032_RS26215 and VAB18032_RS06545 and VAB18032_RS10575 and VAB18032_RS26090 and VAB18032_RS26205 and VAB18032_RS26200 and VAB18032_RS29370 and VAB18032_RS23410 and VAB18032_RS11980 and VAB18032_RS26165 and VAB18032_RS26195 and VAB18032_RS26135 and VAB18032_RS26155.
- H2O + Adenosine 3-5-bisphosphate → Phosphate + AMP in the cytosol. Adenosine 3',5'-bisphosphate 3'-phosphohydrolase (EC 3.1.3.7), encoded by VAB18032_RS30185.
- O2 + FMNH2 + butanesulfonate → H2O + FMN + H+ + Sulfite + Butanal in the cytosol. FMNH2-dependent monooxygenase (butanesulfonate) (EC 1.14.14.5), encoded by VAB18032_RS02465 and VAB18032_RS17855.
- NADH + H+ + (2E)-Decenoyl-CoA → NAD + Decanoyl-CoA in the cytosol. acyl-CoA dehydrogenase (decanoyl-CoA), encoded by VAB18032_RS04870 and VAB18032_RS15565 and VAB18032_RS13010 and VAB18032_RS12920.
- ALCTT ⇌ 2-Oxo-3-hydroxyisovalerate in the cytosol. 2-Acetolactate methylmutase (EC 5.4.99.3), encoded by VAB18032_RS06660.
- hexadecanoyl-acp + Malonyl-acyl-carrierprotein- → CO2 + ACP + 3-Oxooctodecanoyl-ACP in the cytosol. 3-Oxooctodecanoyl-ACP:malonyl-[acyl-carrier-protein] C-acyltransferase (decarboxylating) (EC 2.3.1.0), encoded by VAB18032_RS11790 and VAB18032_RS02660 and VAB18032_RS20085 and VAB18032_RS20030 and VAB18032_RS02650 and VAB18032_RS22775 and VAB18032_RS22765.
- NADPH + H+ + 3-Oxooctodecanoyl-ACP ⇌ NADP + 3-Hydroxyoctodecanoyl-ACP in the cytosol. 3-Hydroxyoctodecanoyl-ACP:NADP+ oxidoreductase (EC 1.1.1.0), encoded by VAB18032_RS00815 and VAB18032_RS02630 and VAB18032_RS16165 and VAB18032_RS24805 and VAB18032_RS03770 and VAB18032_RS12630 and VAB18032_RS20970 and VAB18032_RS23345 and VAB18032_RS23435 and VAB18032_RS26560 and VAB18032_RS17495 and VAB18032_RS06275 and VAB18032_RS20780 and VAB18032_RS27070.
- H2O + 5-Hydroxyisourate → CO2 + H+ + (R)-Allantoin in the cytosol. rxn04132, no gene assigned.
- 24 CDPglycerol + Diglucosyl-1,2 dianteisopentadecanoylglycerol ⇌ 24 CMP + 24 H+ + Anteisopentadecanoyllipoteichoic acid (n=24), linked, unsubstituted in the cytosol. anteisopentadecanoyl-lipoteichoic acid synthesis (n=24), linked, unsubstituted (EC 2.7.8.12), encoded by VAB18032_RS09255.
- 24 UDP-glucose + Anteisopentadecanoyllipoteichoic acid (n=24), linked, unsubstituted ⇌ 24 UDP + Anteisopentadecanoyllipoteichoic acid (n=24), linked, glucose substituted in the cytosol. anteisopentadecanoyl-lipoteichoic acid synthesis (n=24), linked, glucose substituted (EC 2.4.1.52), encoded by VAB18032_RS22645.
- 24 CDPglycerol + Diglucosyl-1,2 dianteisoheptadecanoylglycerol ⇌ 24 CMP + 24 H+ + Anteisoheptadecanoyllipoteichoic acid (n=24), linked, unsubstituted in the cytosol. anteisoheptadecanoyl-lipoteichoic acid synthesis (n=24), linked, unsubstituted (EC 2.7.8.12), encoded by VAB18032_RS09255.
- 24 UDP-glucose + Anteisoheptadecanoyllipoteichoic acid (n=24), linked, unsubstituted ⇌ 24 UDP + Anteisoheptadecanoyllipoteichoic acid (n=24), linked, glucose substituted in the cytosol. anteisoheptadecanoyl-lipoteichoic acid synthesis (n=24), linked, glucose substituted (EC 2.4.1.52), encoded by VAB18032_RS22645.
- D-mannose-6-phosphate ⇌ D-fructose-6-phosphate in the cytosol. D-mannose-6-phosphate aldose-ketose-isomerase (EC 5.3.1.8), encoded by VAB18032_RS05730 and VAB18032_RS05130.
- ATP + D-Fructose ⇌ ADP + H+ + D-fructose-6-phosphate in the cytosol. ATP:D-fructose 6-phosphotransferase (EC 2.7.1.1, 2.7.1.4), encoded by VAB18032_RS14665 and VAB18032_RS20820.
- D-glucose-6-phosphate ⇌ D-fructose-6-phosphate in the cytosol. D-glucose-6-phosphate aldose-ketose-isomerase (EC 5.3.1.9), encoded by VAB18032_RS21095 and VAB18032_RS19300.
- ATP + CoA + fa1 → PPi + AMP + fa1coa in the cytosol. FACOAL140(ISO) (EC 6.2.1.3), encoded by VAB18032_RS20065 and VAB18032_RS14260 and VAB18032_RS17415 and VAB18032_RS30195 and VAB18032_RS14265 and VAB18032_RS20040 and VAB18032_RS20055 and VAB18032_RS02610 and VAB18032_RS16345 and VAB18032_RS13025 and VAB18032_RS02525 and VAB18032_RS17520 and VAB18032_RS00765 and VAB18032_RS14270 and VAB18032_RS22100 and VAB18032_RS02570 and VAB18032_RS09235 and VAB18032_RS19990 and VAB18032_RS13120 and VAB18032_RS02690 and VAB18032_RS17430 and VAB18032_RS21640.
- H2O + alpha-Methyl-D-glucoside ⇌ D-Glucose + Methanol in the cytosol. beta-glucosidase (methyl-alpha-D-glucoside) (EC 3.2.1.21), encoded by VAB18032_RS27025 and VAB18032_RS19120 and VAB18032_RS20235 and VAB18032_RS08390 and VAB18032_RS20510 and VAB18032_RS15670 and VAB18032_RS22730.
- D-Glucose ⇌ D-Fructose in the cytosol. D-glucose aldose-ketose-isomerase (EC 5.3.1.5), encoded by VAB18032_RS24295.
- H2O + beta-Methylglucoside ⇌ D-Glucose + Methanol in the cytosol. beta-glucosidase (EC 3.2.1.21), encoded by VAB18032_RS27025 and VAB18032_RS20510 and VAB18032_RS20235 and VAB18032_RS19120 and VAB18032_RS08390 and VAB18032_RS15670 and VAB18032_RS22730.
- NADH + H+ + 4-methyl-trans-pent-2-enoyl-ACP → NAD + 4-methyl-pentanoyl-ACP in the cytosol. 4-methyl-trans-pent-2-enoyl-ACP:NAD+ oxidoreductase (A-specific) (EC 1.3.1.0), encoded by VAB18032_RS20775.
- Malonyl-acyl-carrierprotein- + 4-methyl-pentanoyl-ACP → CO2 + ACP + 6-methyl-3-oxo-heptanoyl-ACP in the cytosol. 4-methyl-pentanoyl-ACP:malonyl-[acyl-carrier-protein] C-acyltransferase (decarboxylating) (EC 2.3.1.0), encoded by VAB18032_RS22775 and VAB18032_RS11790 and VAB18032_RS02660 and VAB18032_RS20085 and VAB18032_RS20030 and VAB18032_RS02650 and VAB18032_RS22765.
- NADPH + H+ + 6-methyl-3-oxo-heptanoyl-ACP ⇌ NADP + 6-methyl-3-hydroxy-heptanoyl-ACP in the cytosol. 6-methyl-3-oxo-heptanoyl-ACP:NADP+ oxidoreductase (EC 1.1.1.0), encoded by VAB18032_RS02630 and VAB18032_RS00815 and VAB18032_RS16165 and VAB18032_RS24805 and VAB18032_RS03770 and VAB18032_RS12630 and VAB18032_RS20970 and VAB18032_RS23345 and VAB18032_RS26560 and VAB18032_RS23435 and VAB18032_RS17495 and VAB18032_RS06275 and VAB18032_RS20780 and VAB18032_RS27070.
- NADH + H+ + 12-methyl-trans-tridec-2-enoyl-ACP → NAD + 12-methyl-tridecanoyl-ACP in the cytosol. 12-methyl-trans-tridec-2-enoyl-ACP:NAD+ oxidoreductase (A-specific) (EC 1.3.1.0), encoded by VAB18032_RS20775.
- Malonyl-acyl-carrierprotein- + 12-methyl-tridecanoyl-ACP → CO2 + ACP + 14-methyl-3-oxo-pentadecanoyl-ACP in the cytosol. 12-methyl-tridecanoyl-ACP:malonyl-[acyl-carrier-protein] C-acyltransferase (decarboxylating) (EC 2.3.1.0), encoded by VAB18032_RS11790 and VAB18032_RS02660 and VAB18032_RS20085 and VAB18032_RS20030 and VAB18032_RS02650 and VAB18032_RS22775 and VAB18032_RS22765.
- NADPH + H+ + 14-methyl-3-oxo-pentadecanoyl-ACP ⇌ NADP + 14-methyl-3-hydroxy-pentadecanoyl-ACP in the cytosol. 14-methyl-3-oxo-pentadecanoyl-ACP:NADP+ oxidoreductase (EC 1.1.1.0), encoded by VAB18032_RS00815 and VAB18032_RS02630 and VAB18032_RS16165 and VAB18032_RS24805 and VAB18032_RS03770 and VAB18032_RS12630 and VAB18032_RS20970 and VAB18032_RS23345 and VAB18032_RS20780 and VAB18032_RS23435 and VAB18032_RS17495 and VAB18032_RS06275 and VAB18032_RS26560 and VAB18032_RS27070.
- H2O + Glycerone-phosphate → Phosphate + Glycerone in the cytosol. Glycerone phosphate phosphohydrolase (alkaline optimum) (EC 3.1.3.1, 3.1.3.2), encoded by VAB18032_RS17595 and VAB18032_RS19490 and VAB18032_RS13915 and VAB18032_RS02020 and VAB18032_RS28660.
- H+ + Glycerol-3-phosphate + Palmitoyl-CoA → CoA + 1-hexadecanoyl-sn-glycerol 3-phosphate in the cytosol. glycerol-3-phosphate: acyl-coa acyltransferase (16:0) (EC 2.3.1.15), encoded by VAB18032_RS06935.
- Palmitoyl-CoA + 1-hexadecanoyl-sn-glycerol 3-phosphate → CoA + 1,2-dihexadecanoyl-sn-glycerol 3-phosphate in the cytosol. palmitoyl-1-acylglycerol-3-phosphate O-acyltransferase (EC 2.3.1.51), encoded by VAB18032_RS06825 and VAB18032_RS23530 and VAB18032_RS24940 and VAB18032_RS24120.
- 4a-Hydroxytetrahydrobiopterin ⇌ H2O + Dihydrobiopterin in the cytosol. 4a-hydroxytetrahydrobiopterin hydro-lyase (EC 4.2.1.96), encoded by VAB18032_RS24880.
- ATP + CoA + fa11 → PPi + AMP + fa11coa in the cytosol. FACOAL170(ISO) (EC 6.2.1.3), encoded by VAB18032_RS20065 and VAB18032_RS14260 and VAB18032_RS17415 and VAB18032_RS30195 and VAB18032_RS14265 and VAB18032_RS20040 and VAB18032_RS20055 and VAB18032_RS02610 and VAB18032_RS16345 and VAB18032_RS13025 and VAB18032_RS02525 and VAB18032_RS17520 and VAB18032_RS00765 and VAB18032_RS14270 and VAB18032_RS22100 and VAB18032_RS02570 and VAB18032_RS09235 and VAB18032_RS19990 and VAB18032_RS13120 and VAB18032_RS02690 and VAB18032_RS17430 and VAB18032_RS21640.
- 24 CDPglycerol + Diglucosyl-1,2 diisopentadecanoylglycerol ⇌ 24 CMP + 24 H+ + Isopentadecanoyllipoteichoic acid (n=24), linked, unsubstituted in the cytosol. isopentadecanoyl-lipoteichoic acid synthesis (n=24), linked, unsubstituted (EC 2.7.8.12), encoded by VAB18032_RS09255.
- 24 UDP-glucose + Isopentadecanoyllipoteichoic acid (n=24), linked, unsubstituted ⇌ 24 UDP + Isopentadecanoyllipoteichoic acid (n=24), linked, glucose substituted in the cytosol. isopentadecanoyl-lipoteichoic acid synthesis (n=24), linked, glucose substituted (EC 2.4.1.52), encoded by VAB18032_RS22645.
- ATP + CoA + fa3 → PPi + AMP + fa3coa in the cytosol. FACOAL150(ISO) (EC 6.2.1.3), encoded by VAB18032_RS14260 and VAB18032_RS20065 and VAB18032_RS30195 and VAB18032_RS17415 and VAB18032_RS14265 and VAB18032_RS20040 and VAB18032_RS20055 and VAB18032_RS16345 and VAB18032_RS02610 and VAB18032_RS13025 and VAB18032_RS17520 and VAB18032_RS02525 and VAB18032_RS00765 and VAB18032_RS14270 and VAB18032_RS22100 and VAB18032_RS02570 and VAB18032_RS09235 and VAB18032_RS19990 and VAB18032_RS13120 and VAB18032_RS02690 and VAB18032_RS17430 and VAB18032_RS21640.
- NAD + Dihydrolipoamide ⇌ NADH + H+ + Lipoamide in the cytosol. Dihydrolipoamide:NAD+ oxidoreductase (EC 1.8.1.4), encoded by VAB18032_RS04245 or VAB18032_RS22360.
- NADH + H+ + 8-methyl-trans-non-2-enoyl-ACP → NAD + 8-methyl-nonanoyl-ACP in the cytosol. 8-methyl-trans-non-2-enoyl-ACP:NAD+ oxidoreductase (A-specific) (EC 1.3.1.0), encoded by VAB18032_RS20775.
- Malonyl-acyl-carrierprotein- + 8-methyl-nonanoyl-ACP → CO2 + ACP + 10-methyl-3-oxo-undecanoyl-ACP in the cytosol. 8-methyl-nonanoyl-ACP:malonyl-[acyl-carrier-protein] C-acyltransferase (decarboxylating) (EC 2.3.1.0), encoded by VAB18032_RS11790 and VAB18032_RS02660 and VAB18032_RS20085 and VAB18032_RS20030 and VAB18032_RS02650 and VAB18032_RS22775 and VAB18032_RS22765.
- NADPH + H+ + 10-methyl-3-oxo-undecanoyl-ACP ⇌ NADP + 10-methyl-3-hydroxy-undecanoyl-ACP in the cytosol. 10-methyl-3-oxo-undecanoyl-ACP:NADP+ oxidoreductase (EC 1.1.1.0), encoded by VAB18032_RS02630 and VAB18032_RS00815 and VAB18032_RS16165 and VAB18032_RS24805 and VAB18032_RS03770 and VAB18032_RS12630 and VAB18032_RS20970 and VAB18032_RS23345 and VAB18032_RS20780 and VAB18032_RS23435 and VAB18032_RS17495 and VAB18032_RS06275 and VAB18032_RS26560 and VAB18032_RS27070.
- 24 CDPglycerol + Diglucosyl-1,2 dimyristoylglycerol ⇌ 24 CMP + 24 H+ + Myristoyllipoteichoic acid (n=24), linked, unsubstituted in the cytosol. myristoyl-lipoteichoic acid synthesis (n=24), linked, unsubstituted (EC 2.7.8.12), encoded by VAB18032_RS09255.
- 24 UDP-glucose + Myristoyllipoteichoic acid (n=24), linked, unsubstituted ⇌ 24 UDP + Myristoyllipoteichoic acid (n=24), linked, glucose substituted in the cytosol. myristoyl-lipoteichoic acid synthesis (n=24), linked, glucose substituted (EC 2.4.1.52), encoded by VAB18032_RS22645.
- 45 CDPglycerol + N-Acetyl-beta-D-mannosaminyl-1,4-N-acetyl-D- glucosaminyldiphosphoundecaprenol ⇌ 45 CMP + 45 H+ + Prenol-45n teichoic acid in the cytosol. CDP-glycerol:poly(glycerophosphate) glycerophosphotransferase (EC 2.7.8.12), encoded by VAB18032_RS09255.
- 45 UDP-glucose + Prenol-45n teichoic acid ⇌ 45 UDP + Prenol-45n teichoic acid-glucose substituted in the cytosol. Poly(glycerol-phosphate) alpha-glucosyltransferase (EC 2.4.1.52), encoded by VAB18032_RS22645.
- NADH + H+ + (2E)-Dodecenoyl-CoA → NAD + Lauroyl-CoA in the cytosol. acyl-CoA dehydrogenase (dodecanoyl-CoA), encoded by VAB18032_RS15565 and VAB18032_RS13010 and VAB18032_RS04870 and VAB18032_RS12920.
- H2O + 5-Hydroxyisourate → CO2 + H+ + Allantoin in the cytosol. rxn04133, no gene assigned.
- H2O + Allantoin ⇌ Allantoate in the cytosol. Allantoin amidohydrolase (EC 3.5.2.5), encoded by VAB18032_RS15905.
- H2O + NG,NG-Dimethyl-L-arginine → Citrulline + (CH3)2NH in the cytosol. Nomega,Nomega'-dimethyl-L-arginine dimethylamidohydrolase (EC 3.5.3.18), encoded by VAB18032_RS29190 and VAB18032_RS24865.
- 24 CDPglycerol + Diglucosyl-1,2 dipalmitoylglycerol ⇌ 24 CMP + 24 H+ + Palmitoyllipoteichoic acid (n=24), linked, unsubstituted in the cytosol. palmitoyl-lipoteichoic acid synthesis (n=24), linked, unsubstituted (EC 2.7.8.12), encoded by VAB18032_RS09255.
- 24 UDP-glucose + Palmitoyllipoteichoic acid (n=24), linked, unsubstituted ⇌ 24 UDP + Palmitoyllipoteichoic acid (n=24), linked, glucose substituted in the cytosol. palmitoyl-lipoteichoic acid synthesis (n=24), linked, glucose substituted (EC 2.4.1.52), encoded by VAB18032_RS22645.
- NADH + H+ + trans-Octodec-2-enoyl-ACP → NAD + Octodecanoyl-ACP in the cytosol. trans-Octodec-2-enoyl-ACP:NAD+ oxidoreductase (A-specific) (EC 1.3.1.0), encoded by VAB18032_RS20775.
- O2 + 2 Isobutyryl-CoA → 2 H2O + 2 Methacrylyl-CoA in the cytosol. 2-Methylpropanoyl-CoA:oxygen 2,3-oxidoreductase (EC 1.3.99.2), encoded by VAB18032_RS13015.
- 2 Phosphatidylglycerol dioctadecanoyl → Glycerol + Stearoylcardiolipin (B. subtilis) in the cytosol. stearoyl-cardiolipin synthase, no gene assigned.
- H+ + 5-Methylthioadenosine + L-Homoserine → H2O + S-Adenosyl-L-methionine in the cytosol. S-Adenosyl-L-methionine hydrolase (EC 3.3.1.2), no gene assigned.
- S-Adenosyl-L-methionine + Tetrahydropteroyltri-L-glutamate → S-Adenosyl-homocysteine + H+ + 5-Methyltetrahydropteroyltri-L-glutamate in the cytosol. Methyltransferase (EC 2.1.1.-), encoded by VAB18032_RS12465.
- 2-Oxoglutarate + H+ + Isochorismate → CO2 + Pyruvate + SHCHC in the cytosol. menaquinone biosynthesis protein-related (EC 2.5.1.64, 4.1.1.71, 4.1.3.-), no gene assigned.
- TPP + ALCTT ⇌ Pyruvate + 2-Hydroxyethyl-ThPP in the cytosol. 2-Acetolactate pyruvate-lyase (carboxylating) (EC 2.2.1.6), encoded by VAB18032_RS06650 and VAB18032_RS06655.
- Pyruvate + D-Arabinose → KDO in the cytosol. 3-deoxy-D-manno-octulosonate D-arabinose-lyase (pyruvate-forming) (EC 4.1.2.23), no gene assigned.
- 2-Oxobutyrate + 2-Hydroxyethyl-ThPP ⇌ TPP + 2-Aceto-2-hydroxybutanoate in the cytosol. (S)-2-Aceto-2-hydroxybutanoate pyruvate-lyase (carboxylating) (EC 2.2.1.6), encoded by VAB18032_RS06650 and VAB18032_RS06655.
- O2 + 2 2-Octaprenylphenol → 2 2-Octaprenyl-6-hydroxyphenol in the cytosol. 2-octaprenylphenol hydroxylase, no gene assigned.
- O2 + 2-Octaprenyl-6-methoxyphenol → H2O + 2-Octaprenyl-6-methoxy-1,4-benzoquinone in the cytosol. 2-octaprenyl-6-methoxyphenol hydroxylase, no gene assigned.
- H2O + trdox + Peptide-L-methionine ⇌ trdrd + Peptide-L-methionine (R)-S-oxide in the cytosol. peptide-methionine:thioredoxin-disulfide S-oxidoreductase (EC 1.8.4.12), encoded by VAB18032_RS08230.
- H2O2 + trdrd → 2 H2O + trdox in the cytosol. hydrogen peroxide reductase (thioredoxin) (EC 1.11.1.-), encoded by VAB18032_RS29455 and VAB18032_RS03635.